# Efferocytosis - Pseudoalteromonas sp. A25
KEGG pathway psaz04148
Organism: Pseudoalteromonas sp. A25 (Prokaryotes > Bacteria > other Gammaproteobacteria > Pseudoalteromonas)
Projected from a reference pathway through KEGG orthologs, so not all of it need apply to this organism.
Class: Cellular Processes > Transport and catabolism

Genes
  PA25_23940: ornithine decarboxylase [K01581; EC 4.1.1.17]
  petA (PA25_03030): ubiquinol-cytochrome c reductase iron-sulfur subunit [K00411; EC 7.1.1.8]
